A KEGG organism pathway
Organism: Listeria monocytogenes serotype 4b LL195 (Prokaryotes > Bacteria > Bacilli > Listeria)
Genes are placed on KEGG's reference pathway by orthology. The organism may not use every step.

Reaction sequence 1 (genes listed for only part of it)
1) L-Glutamate => 4-Aminobutanoate. L-Glutamate <=> 4-Aminobutanoate + CO2 (R00261, EC 4.1.1.15). Catalysed by glutamate decarboxylase: gadG (BN389_23960), gadB (BN389_23290).
2) 4-Aminobutanoate <=> Succinate semialdehyde. Reaction R01648 or R10178. No gene is listed for this step.
3) Succinate semialdehyde => Succinate. Succinate semialdehyde + NAD+ + H2O <=> Succinate + NADH + H+ (R00713, EC 1.2.1.16). Catalysed by succinate-semialdehyde dehydrogenase / glutarate-semialdehyde dehydrogenase: gabD (BN389_09440). Alternatively: Succinate semialdehyde + NADP+ + H2O <=> Succinate + NADPH + H+ (R00714, EC 1.2.1.16, 1.2.1.79). Catalysed by succinate-semialdehyde dehydrogenase / glutarate-semialdehyde dehydrogenase: gabD.

Further reactions
* Acetyl-CoA <=> Acetoacetyl-CoA. 2 Acetyl-CoA <=> CoA + Acetoacetyl-CoA (R00238, EC 2.3.1.9). Catalysed by acetyl-CoA C-acetyltransferase: thlA (BN389_14400).
* Acetoacetyl-CoA + Acetyl-CoA => (S)-3-Hydroxy-3-methylglutaryl-CoA. (S)-3-Hydroxy-3-methylglutaryl-CoA + CoA <=> Acetyl-CoA + H2O + Acetoacetyl-CoA (R01978, EC 2.3.3.10). Catalysed by hydroxymethylglutaryl-CoA synthase: mvaS (BN389_14410).
* Pyruvate => Acetyl-CoA. Acetyl-CoA + Formate <=> CoA + Pyruvate (R00212, EC 2.3.1.54). Catalysed by formate C-acetyltransferase: pfl (BN389_19420), pflB (BN389_14320).
* Pyruvate => (S)-2-Acetolactate. (S)-2-Acetolactate + CO2 <=> 2 Pyruvate (R00226, EC 2.2.1.6). Catalysed by acetolactate synthase I/II/III large subunit: ilvB (BN389_20020), alsS (BN389_20250); acetolactate synthase I/III small subunit: ilvH (BN389_20030).
* (S)-2-Acetolactate => (R)-Acetoin. (S)-2-Acetolactate <=> (R)-Acetoin + CO2 (R02948, EC 4.1.1.5). Catalysed by acetolactate decarboxylase: alsD (BN389_20100).
* Pyruvate => Acetyl-CoA. 2 Reduced ferredoxin + Acetyl-CoA + CO2 + 2 H+ <=> 2 Oxidized ferredoxin + Pyruvate + CoA (R01196, EC 1.2.7.1). Catalysed by pyruvate-ferredoxin/flavodoxin oxidoreductase: nifJ (BN389_08570).
* Butanal => Butanoyl-CoA. Butanal + CoA + NAD+ <=> Butanoyl-CoA + NADH + H+ (R01172, EC 1.2.1.10). Catalysed by acetaldehyde dehydrogenase (acetylating): adhE (BN389_11980); acetaldehyde dehydrogenase / alcohol dehydrogenase: ADH2 (BN389_16580).
* Butanoyl-CoA <=> Butanoylphosphate. Butanoyl-CoA + Orthophosphate <=> CoA + Butanoylphosphate (R01174, EC 2.3.1.19). Catalysed by phosphate butyryltransferase: yqiS (BN389_13930).
* Butanoic acid <=> Butanoylphosphate. ATP + Butanoic acid <=> ADP + Butanoylphosphate (R01688, EC 2.7.2.7). Catalysed by butyrate kinase: buk (BN389_13940).

Compounds on the reference map, across all species
Pyruvate; Acetyl-CoA; L-Glutamate; 2-Oxoglutarate; Succinate; Succinyl-CoA; Fumarate; Methanol; Butanoyl-CoA; Acetoacetate; Acetone; Succinate semialdehyde; Butanoic acid; Acetoacetyl-CoA; 4-Aminobutanoate; (S)-3-Hydroxy-3-methylglutaryl-CoA; (R)-Malate; Diacetyl; (R)-Acetoin; Crotonoyl-CoA; 4-Hydroxybutanoic acid; (R)-3-Hydroxybutanoate; (S)-3-Hydroxybutanoyl-CoA; Maleic acid; Butanal; (S)-Acetoin; Propan-2-ol; Vinylacetyl-CoA; Glutaconyl-1-CoA; Butanoylphosphate; 2-Hydroxyglutarate; (R,R)-Butane-2,3-diol; (S,S)-Butane-2,3-diol; 2-Hydroxyglutaryl-CoA; (R)-3-Hydroxybutanoyl-CoA; (R)-3-((R)-3-Hydroxybutanoyloxy)butanoate; (S)-2-Acetolactate; 1-Butanol; Poly-beta-hydroxybutyrate; 3-Butynoate; 3-Butyn-1-al; 3-Butyn-1-ol; 4-Hydroxybutyryl-CoA; Methyl acetate; meso-2,3-Butanediol; Propane; Butane

The pathway described above: Butanoate metabolism - Listeria monocytogenes serotype 4b LL195
KEGG pathway lmog00650
Class: Metabolism > Carbohydrate metabolism

Related pathways
* Glycolysis / Gluconeogenesis; Citrate cycle (TCA cycle); Alanine, aspartate and glutamate metabolism; Arginine and proline metabolism; Pyruvate metabolism; Vitamin B6 metabolism
